Fatty acid elongation in Moraxella catarrhalis RH4
Subsystem of 749219.3 (emmamglass/Bacterial_Pathogens_GENRE_Database), a genome-scale metabolic model of Moraxella catarrhalis RH4. It holds 18 reactions and 5 genes.
The model file names no subsystems; reactions are grouped by the subsystem or pathway that their identifiers have in BiGG, VMH, KEGG or MetaCyc, so a group may be only a fragment of its pathway.
Identifiers like dex:HWD60_13890 are KEGG genes, often of other species, which seem to stand in for this genome's matching genes.

reaction | equation | compartment | EC | gene rule | PMID
rxn34730_c: Enoyl-Coa Hydratase (C10:0) | (S)-Hydroxydecanoyl-CoA ⇌ H2O + (2E)-Decenoyl-CoA | cytosol | 4.2.1.17, 4.2.1.74 | dex:HWD60_13890 or mct:MCR_0091 or anx:ACH33_09500 | -
rxn06216_c: (3S)-3-Hydroxyacyl-CoA hydro-lyase | (S)-3-Hydroxyacyl-CoA ⇌ trans-2-Enoyl-CoA + H2O | cytosol | 4.2.1.-, 4.2.1.134, 4.2.1.17 | dex:HWD60_13890 | -
rxn19982_c: 3-ketoacyl-CoA thiolase | 3-Oxododecanoyl-CoA + CoA ⇌ Acetyl-CoA + Decanoyl-CoA | cytosol | 2.3.1.16 | mct:MCR_0092 | -
rxn19980_c: Acetyl-Coa C-Acyltransferase, Putative / 3-Ketoacyl-Coa Thiolase, Putative | Acetyl-CoA + Butyryl-CoA ⇌ 3-Oxohexanoyl-CoA + CoA | cytosol | 2.3.1.16, 2.3.1.9 | mct:MCR_0092 or mct:MCR_0459 | -
rxn34734_c: 3-Hydroxyacyl-Coa Dehydrogenase (C6:0) | NADH + H+ + 3-Oxohexanoyl-CoA ⇌ NAD + (S)-Hydroxyhexanoyl-CoA | cytosol | 1.1.1.211, 1.1.1.35 | mct:MCR_0091 | -
rxn34728_c: Enoyl-Coa Hydratase (C6:0) | (S)-Hydroxyhexanoyl-CoA ⇌ H2O + (2E)-Hexenoyl-CoA | cytosol | 4.2.1.-, 4.2.1.17, 4.2.1.74 | dex:HWD60_13890 or mct:MCR_0091 or anx:ACH33_09500 | -
rxn19979_c: 3-ketoacyl-CoA thiolase | 3-Oxopalmitoyl-CoA + CoA ⇌ Acetyl-CoA + Myristoyl-CoA | cytosol | 2.3.1.155, 2.3.1.16 | mct:MCR_0092 | -
rxn19989_c: Acetyl-Coa C-Acyltransferase, Putative / 3-Ketoacyl-Coa Thiolase, Putative | Acetyl-CoA + Hexanoyl-CoA ⇌ 3-Oxooctanoyl-CoA + CoA | cytosol | 2.3.1.16 | mct:MCR_0092 | -
rxn34735_c: 3-Hydroxyacyl-Coa Dehydrogenase (C8:0) | NADH + H+ + 3-Oxooctanoyl-CoA ⇌ NAD + (S)-Hydroxyoctanoyl-CoA | cytosol | 1.1.1.211, 1.1.1.35 | mct:MCR_0091 | -
rxn34729_c: Enoyl-Coa Hydratase (C8:0) | (S)-Hydroxyoctanoyl-CoA ⇌ H2O + (2E)-Octenoyl-CoA | cytosol | 4.2.1.17, 4.2.1.74 | dex:HWD60_13890 or mct:MCR_0091 or anx:ACH33_09500 | -
rxn19986_c: 3-ketoacyl-CoA thiolase | 3-Oxotetradecanoyl-CoA + CoA ⇌ Acetyl-CoA + Lauroyl-CoA | cytosol | 2.3.1.16 | mct:MCR_0092 | -
rxn19988_c: 3-ketoacyl-CoA thiolase | 3-Oxodecanoyl-CoA + CoA ⇌ Acetyl-CoA + Octanoyl-CoA | cytosol | 2.3.1.16 | mct:MCR_0092 | -
rxn34737_c: 3-Hydroxyacyl-Coa Dehydrogenase (C12:0) | NADH + H+ + 3-Oxododecanoyl-CoA ⇌ NAD + (S)-3-Hydroxydodecanoyl-CoA | cytosol | 1.1.1.211, 1.1.1.35 | mct:MCR_0091 | -
rxn34731_c: Enoyl-Coa Hydratase (C12:0) | (S)-3-Hydroxydodecanoyl-CoA ⇌ H2O + (2E)-Dodecenoyl-CoA | cytosol | 4.2.1.17, 4.2.1.74 | dex:HWD60_13890 or mct:MCR_0091 or anx:ACH33_09500 | -
rxn34738_c: 3-Hydroxyacyl-Coa Dehydrogenase (C14:0) | NADH + H+ + 3-Oxotetradecanoyl-CoA ⇌ NAD + (S)-3-Hydroxytetradecanoyl-CoA | cytosol | 1.1.1.211, 1.1.1.35 | mct:MCR_0091 | -
rxn34732_c: Enoyl-Coa Hydratase (C14:0) | (S)-3-Hydroxytetradecanoyl-CoA ⇌ H2O + (2E)-Tetradecenoyl-CoA | cytosol | 4.2.1.17, 4.2.1.74 | dex:HWD60_13890 or mct:MCR_0091 or anx:ACH33_09500 | -
rxn34739_c: 3-Hydroxyacyl-Coa Dehydrogenase (C16:0) | NADH + H+ + 3-Oxopalmitoyl-CoA ⇌ NAD + (S)-3-Hydroxyhexadecanoyl-CoA | cytosol | 1.1.1.211, 1.1.1.35 | mct:MCR_0091 | -
rxn34733_c: Enoyl-Coa Hydratase (C16:0) | (S)-3-Hydroxyhexadecanoyl-CoA ⇌ H2O + (2E)-Hexadecenoyl-CoA | cytosol | 4.2.1.17, 4.2.1.74 | dex:HWD60_13890 or mct:MCR_0091 or anx:ACH33_09500 | -